Beta-alanine metabolism in Yersinia pseudotuberculosis YPIII
Subsystem of AGORA2 Yersinia pseudotuberculosis YPIII, a genome-scale metabolic model of Yersinia pseudotuberculosis YPIII, version 2.01. It holds 4 reactions and 3 genes.

reaction | equation | compartment | EC | gene rule | PMID
ABUTD: Aminobutyraldehyde Dehydrogenase | 4-Aminobutanal + H2O + NAD+ → 4-Aminobutanoate + 2 H+ + NADH | cytosol | 1.2.1.-, 1.2.1.19, 1.2.1.3 | g.1842.peg.1917 or g.1842.peg.343 | -
ABUTR: 4-Aminobutyraldehyde:nad[c]+ oxidoreductase | 4-Aminobutanal + H2O + NADP+ ⇌ 4-Aminobutanoate + 2 H+ + NADPH | cytosol | 1.2.1.3 | g.1842.peg.1917 | -
ASP1DC: Aspartate 1-Decarboxylase | L-aspartate + H+ → beta-alanine + CO2 | cytosol | 4.1.1.11, 4.1.1.15 | 502800.6.3756.peg | -
BAMPPALDOX: Beta-Aminopropion Aldehyde:NAD+ Oxidoreductase | beta-Aminopropion aldehyde + H2O + NAD+ → beta-alanine + 2 H+ + NADH | cytosol | - | g.1842.peg.1917 | -